2,4,6-trichlorophenol degradation in an organism or community that the file does not name
Subsystem of BH (cumbof/muODE), a genome-scale metabolic model of an organism or community that the file does not name. It holds 3 reactions and 1 gene.

1. 3-oxoadipate:NAD+ oxidoreductase (rxn02141_c0), EC 1.3.1.32
   H+ + NADH + Maleylacetate -> NAD + 3-Oxoadipate  (cytosol)
   Genes: CP136423_1_3212

2. 3-oxoadipate:NADP+ oxidoreductase (rxn02142_c0), EC 1.3.1.32
   H+ + NADPH + Maleylacetate -> NADP + 3-Oxoadipate  (cytosol)
   Genes: CP136423_1_3212

3. maleylacetate reductase (rxn16086_c0), EC 1.3.1.32
   H+ + NADH + 5-Methylmaleylacetate -> NAD + 2-Methyl-3-oxoadipate  (cytosol)
   Genes: CP136423_1_3212